One subsystem of JX_bin_6_pep (JianfengLiu1/Biohydrogen_GEMs_iMeta), a genome-scale metabolic model of an organism or community that the file does not name: 35 reactions and 23 genes.
The model file names no subsystems; reactions are grouped by the subsystem or pathway that their identifiers have in BiGG, VMH, KEGG or MetaCyc, so a group may be only a fragment of its pathway.

reaction | equation | compartment | EC | gene rule | PMID
S-adenosylmethione:2-demethylmenaquinone methyltransferase | 2-Demethylmenaquinone 8 + S-Adenosyl-L-methionine => S-Adenosyl-L-homocysteine + H+ + Menaquinone 8 | cytosol | - | - | -
1-deoxy-D-xylulose 5-phosphate synthase | Glyceraldehyde 3-phosphate + H+ + Pyruvate => CO2 + 1-deoxy-D-xylulose 5-phosphate | cytosol | 2.2.1.7 | JX_bin_6_GM001580 | -
1-deoxy-D-xylulose reductoisomerase | 1-deoxy-D-xylulose 5-phosphate + H+ + Nicotinamide adenine dinucleotide phosphate - reduced => 2-C-methyl-D-erythritol 4-phosphate + Nicotinamide adenine dinucleotide phosphate | cytosol | 1.1.1.267 | JX_bin_6_GM001338 | -
2-C-methyl-D-erythritol 4-phosphate cytidylyltransferase | 2-C-methyl-D-erythritol 4-phosphate + CTP + H+ => 4-(cytidine 5'-diphospho)-2-C-methyl-D-erythritol + Diphosphate | cytosol | 2.7.7.60 | JX_bin_6_GM000257 | -
4-(cytidine 5'-diphospho)-2-C-methyl-D-erythritol kinase | 4-(cytidine 5'-diphospho)-2-C-methyl-D-erythritol + ATP => 2-phospho-4-(cytidine 5'-diphospho)-2-C-methyl-D-erythritol + ADP + H+ | cytosol | 2.7.1.148 | JX_bin_6_GM001545 | -
2-C-methyl-D-erythritol 2,4-cyclodiphosphate synthase | 2-phospho-4-(cytidine 5'-diphospho)-2-C-methyl-D-erythritol => 2-C-methyl-D-erythritol 2,4-cyclodiphosphate + CMP | cytosol | 4.6.1.12 | JX_bin_6_GM000257 | -
2C-methyl-D-erythritol 2,4 cyclodiphosphate dehydratase | 2-C-methyl-D-erythritol 2,4-cyclodiphosphate + Nicotinamide adenine dinucleotide - reduced => 1-hydroxy-2-methyl-2-(E)-butenyl 4-diphosphate + H2O + Nicotinamide adenine dinucleotide | cytosol | - | JX_bin_6_GM001340 | -
1-hydroxy-2-methyl-2-(E)-butenyl 4-diphosphate reductase (dmpp) | 1-hydroxy-2-methyl-2-(E)-butenyl 4-diphosphate + H+ + Nicotinamide adenine dinucleotide - reduced => Dimethylallyl diphosphate + H2O + Nicotinamide adenine dinucleotide | cytosol | 1.17.1.2 | JX_bin_6_GM000635 | -
Dimethylallyltranstransferase | Dimethylallyl diphosphate + Isopentenyl diphosphate => Geranyl diphosphate + Diphosphate | cytosol | 2.5.1.1 | JX_bin_6_GM001578 | -
Geranyltranstransferase | Geranyl diphosphate + Isopentenyl diphosphate => Farnesyl diphosphate + Diphosphate | cytosol | 2.5.1.10 | JX_bin_6_GM001578 | -
Undecaprenyl diphosphate synthase | Farnesyl diphosphate + 8 Isopentenyl diphosphate + H+ => 8 Diphosphate + Undecaprenyl diphosphate | cytosol | 2.5.1.31 | JX_bin_6_GM001335 | -
1-hydroxy-2-methyl-2-(E)-butenyl 4-diphosphate reductase (ipdp) | 1-hydroxy-2-methyl-2-(E)-butenyl 4-diphosphate + H+ + Nicotinamide adenine dinucleotide - reduced => H2O + Isopentenyl diphosphate + Nicotinamide adenine dinucleotide | cytosol | 1.17.1.2 | JX_bin_6_GM000635 | -
Fe(III) reduction | Flavin adenine dinucleotide reduced + 2 Iron (Fe3+) => Flavin adenine dinucleotide oxidized + 2 Fe2+ + 2 H+ | cytosol | - | - | -
GDP diphosphokinase | ATP + GDP => AMP + H+ + Guanosine 3',5'-bis(diphosphate) | cytosol | 2.7.6.5 | JX_bin_6_GM000784 | -
Guanosine-3',5'-bis(diphosphate) 3'-diphosphatase | H2O + Guanosine 3',5'-bis(diphosphate) => GDP + Diphosphate | cytosol | 3.1.7.2 | JX_bin_6_GM000784 or JX_bin_6_GM001555 | -
Glutathione hydralase (periplasmic) | Reduced glutathione + H2O => Cys Gly + L-Glutamate | periplasm | 3.4.19.13 | - | -
GTP diphosphokinase | ATP + GTP => AMP + Guanosine 3'-diphosphate 5'-triphosphate + H+ | cytosol | 2.7.6.5 | JX_bin_6_GM000784 | -
Guanosine 3'-diphosphate 5'-triphosphate 3'-diphosphatase | Guanosine 3'-diphosphate 5'-triphosphate + H2O => GTP + Diphosphate | cytosol | 3.1.7.2 | JX_bin_6_GM001555 | -
Lipoyl-adenylate protein ligase | Lipoyl-AMP => AMP + Lipoate (protein bound) | cytosol | - | JX_bin_6_GM000577 | -
L threonine kinase | ATP + L-Threonine => ADP + H+ + L-Threonine O-3-phosphate | cytosol | 2.7.1.177 | JX_bin_6_GM001139 | -
NAD kinase | ATP + Nicotinamide adenine dinucleotide => ADP + H+ + Nicotinamide adenine dinucleotide phosphate | cytosol | 2.7.1.23 | JX_bin_6_GM001581 | -
NAD synthase (nh3) | ATP + Deamino-NAD+ + Ammonium => AMP + H+ + Nicotinamide adenine dinucleotide + Diphosphate | cytosol | 6.3.1.5, 6.3.5.1 | JX_bin_6_GM000102 | -
Nicotinamide-nucleotide adenylyltransferase | ATP + H+ + NMN => Nicotinamide adenine dinucleotide + Diphosphate | cytosol | 2.7.7.1, 2.7.7.18 | JX_bin_6_GM000276 | -
Nicotinamide-nucleotide amidase | H2O + NMN => Ammonium + Nicotinate D-ribonucleotide | cytosol | 3.5.1.42 | JX_bin_6_GM001703 | -
Nicotinamidase | H2O + Nicotinamide => Nicotinate + Ammonium | cytosol | 3.5.1.19 | JX_bin_6_GM001188 | -
Naphthoate synthase | O-Succinylbenzoyl-CoA => Coenzyme A + 1,4-Dihydroxy-2-naphthoate | cytosol | 4.1.3.36 | JX_bin_6_GM000467 | -
Pantetheine-phosphate adenylyltransferase | ATP + H+ + Pantetheine 4'-phosphate => Dephospho-CoA + Diphosphate | cytosol | 2.7.7.3 | JX_bin_6_GM001148 | -
Dephospho-CoA kinase | ATP + Dephospho-CoA => ADP + Coenzyme A + H+ | cytosol | 2.7.1.24 | JX_bin_6_GM000774 | -
Pyridoxal 5-phosphate synthase | Glyceraldehyde 3-phosphate + L-Glutamine + D-Ribulose 5-phosphate <=> L-Glutamate + 3 H2O + H+ + Phosphate + Pyridoxal 5'-phosphate | cytosol | 4.3.3.6 | - | -
Glutamyl-tRNA synthetase | ATP + L-Glutamate + TRNA (Glu) => AMP + L-Glutamyl-tRNA(Glu) + Diphosphate | cytosol | 6.1.1.17, 6.1.1.24 | JX_bin_6_GM000142 | -
Glutamyl-tRNA reductase | L-Glutamyl-tRNA(Glu) + H+ + Nicotinamide adenine dinucleotide phosphate - reduced => L-Glutamate 1-semialdehyde + Nicotinamide adenine dinucleotide phosphate + TRNA (Glu) | cytosol | 1.2.1.70 | - | -
Glutamate-1-semialdehyde aminotransferase | L-Glutamate 1-semialdehyde <=> 5-Amino-4-oxopentanoate | cytosol | 5.4.3.8 | JX_bin_6_GM000732 | -
Riboflavin kinase | ATP + Riboflavin C17H20N4O6 => ADP + FMN C17H19N4O9P + H+ | cytosol | 2.7.1.26 | JX_bin_6_GM000106 | -
FMN adenylyltransferase | ATP + FMN C17H19N4O9P + H+ => Flavin adenine dinucleotide oxidized + Diphosphate | cytosol | 2.7.7.2 | JX_bin_6_GM000106 | -
Acidphosphatase | 2 H2O + Thiamine diphosphate => H+ + 2 Phosphate + Thiamin | cytosol | 3.1.3.2 | - | -

Subsystem: Cofactor and Prosthetic Group Biosynthesis